ROS detoxification in Homo sapiens
Subsystem of blankName (saracardoso/Metabolic_Models), a genome-scale metabolic model of Homo sapiens. It holds 10 reactions and 4 genes.

- 2 H+ + 2 O2- → H2O2 + O2 in the cytosol. MAR03960 (EC 1.15.1.1), encoded by SOD3 or SOD2 or SOD1. PMID 17603022, 6240978, 7876265.
- 2 H2O2 → 2 H2O + O2 in the cytosol. MAR03980 (EC 1.11.1.6), encoded by CAT. PMID 12054464, 1657986.
- 2 H2O2 → 2 H2O + O2 in the mitochondria. MAR03982 (EC 1.11.1.6), encoded by CAT. PMID 12054464, 1657986.
- bilirubin + bilirubin-bisglucuronoside → 2 bilirubin-monoglucuronoside in the endoplasmic reticulum. MAR04767 (EC 2.4.1.95), no gene assigned.
- hydroxide → hydroxyl radical in the cytosol. MAR06608, no gene assigned. Closed in the default model.
- 2 H+ + 2 O2- → H2O2 + O2 in the extracellular. MAR08409 (EC 1.15.1.1), encoded by SOD3.
- 2 H+ + 2 O2- → H2O2 + O2 in the mitochondria. MAR08410 (EC 1.15.1.1), encoded by SOD2.
- 2 H+ + 2 O2- → H2O2 + O2 in the nucleus. MAR08413 (EC 1.15.1.1), encoded by SOD1.
- 2 H+ + 2 O2- → H2O2 + O2 in the peroxisome. MAR08415 (EC 1.15.1.1), encoded by SOD1.
- 2 H2O2 → 2 H2O + O2 in the endoplasmic reticulum. Catalase, no gene assigned. Closed in the default model.